One subsystem of . (ModelSEED/MicrobiomeNotebooks), a genome-scale metabolic model of an organism or community that the file does not name: 70 reactions and 56 genes.
The model file names no subsystems; reactions are grouped by the subsystem or pathway that their identifiers have in BiGG, VMH, KEGG or MetaCyc, so a group may be only a fragment of its pathway.

1. XTP pyrophosphohydrolase, EC 3.6.1.-, 3.6.1.19, 3.6.1.66
   H2O + XTP → PPi + 2 H+ + XMP  (cytosol)
   Genes: DMFJNH_04650

2. Xanthosine-5'-phosphate:L-glutamine amido-ligase (AMP-forming), EC 6.3.5.2
   H2O + ATP + L-Glutamine + XMP → PPi + AMP + L-Glutamate + 3 H+ + GMP  (cytosol)
   Genes: DMFJNH_12625 or DMFJNH_01050 or DMFJNH_10720 or DMFJNH_01050 or DMFJNH_10720

3. Guanosine 5'-monophosphate phosphohydrolase, EC 3.1.3.5
   H2O + GMP → Phosphate + Guanosine  (cytosol)
   Genes: DMFJNH_01165 or DMFJNH_01170 or DMFJNH_16730 or DMFJNH_09305 or DMFJNH_20550

4. guanosine:phosphate alpha-D-ribosyltransferase, EC 2.4.2.1, 2.4.2.15
   Phosphate + Guanosine ⇌ Guanine + Ribose 1-phosphate  (cytosol)
   Genes: DMFJNH_12310

5. GMP:diphosphate 5-phospho-alpha-D-ribosyltransferase, EC 2.4.2.22, 2.4.2.7, 2.4.2.8
   PRPP + Guanine → PPi + H+ + GMP  (cytosol)
   Genes: DMFJNH_11375

6. ATP:GMP phosphotransferase, EC 2.7.4.8
   ATP + H+ + GMP ⇌ ADP + GDP  (cytosol)
   Genes: DMFJNH_25760

7. Deoxyguanosine:orthophosphate ribosyltransferase, EC 2.4.2.1, 2.4.2.4
   Phosphate + Deoxyguanosine ⇌ Guanine + deoxyribose-1-phosphate  (cytosol)
   Genes: DMFJNH_12310

8. Guanine aminohydrolase, EC 3.5.4.3
   H2O + H+ + Guanine → NH3 + XAN  (cytosol)
   Genes: DMFJNH_15790

9. Xanthosine ribohydrolase, EC 3.2.2.1, 3.2.2.8
   H2O + Xanthosine ⇌ D-Ribose + XAN  (cytosol)
   Genes: DMFJNH_03025

10. Inosine ribohydrolase, EC 3.2.2.1, 3.2.2.2, 3.2.2.8
   H2O + Inosine ⇌ D-Ribose + HYXN  (cytosol)
   Genes: DMFJNH_03025

11. Guanosine ribohydrolase, EC 3.2.2.1, 3.2.2.8
   H2O + Guanosine ⇌ D-Ribose + Guanine  (cytosol)
   Genes: DMFJNH_03025

12. IMP:diphosphate phospho-D-ribosyltransferase, EC 2.4.2.8
   PRPP + HYXN → PPi + H+ + IMP  (cytosol)
   Genes: DMFJNH_11375

13. IMP:L-aspartate ligase (GDP-forming), EC 6.3.4.4
   GTP + L-Aspartate + IMP → Phosphate + GDP + 2 H+ + Adenylosuccinate  (cytosol)
   Genes: DMFJNH_24205

14. N6-(1,2-dicarboxyethyl)AMP AMP-lyase (fumarate-forming), EC 4.3.2.2
   Adenylosuccinate ⇌ AMP + Fumarate  (cytosol)
   Genes: DMFJNH_08580 or DMFJNH_08580

15. 1-(5'-Phosphoribosyl)-5-amino-4-(N-succinocarboxamide)-imidazole AMP-lyase, EC 4.3.2.2
   SAICAR ⇌ H+ + Fumarate + AICAR  (cytosol)
   Genes: DMFJNH_08580

16. 1-(5'-Phosphoribosyl)-5-amino-4-imidazolecarboxamide:pyrophosphate phosphoribosyltransferase, EC 2.4.2.7
   PPi + H+ + AICAR ⇌ PRPP + 5-Amino-4-imidazolecarboxyamide  (cytosol)
   Genes: DMFJNH_05250

17. AMP:diphosphate phospho-D-ribosyltransferase, EC 2.4.2.7, 2.4.2.8
   PRPP + Adenine → PPi + AMP + H+  (cytosol)
   Genes: DMFJNH_05250

18. 5-phosphoribosylamine:diphosphate phospho-alpha-D-ribosyltransferase (glutamate-amidating), EC 2.4.2.14
   H2O + L-Glutamine + PRPP → PPi + L-Glutamate + H+ + 5-Phosphoribosylamine  (cytosol)
   Genes: DMFJNH_02780 or DMFJNH_12740 or DMFJNH_20470

19. 5-Phospho-D-ribosylamine:glycine ligase (ADP-forming), EC 6.3.4.13
   ATP + Glycine + 5-Phosphoribosylamine → ADP + Phosphate + H+ + GAR  (cytosol)
   Genes: DMFJNH_05175

20. 10-Formyltetrahydrofolate:5'-phosphoribosylglycinamide formyltransferase, EC 2.1.2.2
   10-Formyltetrahydrofolate + GAR ⇌ H+ + Tetrahydrofolate + N-Formyl-GAR  (cytosol)
   Genes: DMFJNH_03430 or DMFJNH_05710

21. 10-Formyltetrahydrofolate:5'-phosphoribosyl-5-amino-4-imidazolecarboxamide formyltransferase, EC 2.1.2.3
   10-Formyltetrahydrofolate + AICAR ⇌ Tetrahydrofolate + FAICAR  (cytosol)
   Genes: DMFJNH_08210 or DMFJNH_20660

22. IMP 1,2-hydrolase (decyclizing), EC 2.1.2.3, 3.5.4.10
   H2O + IMP ⇌ FAICAR  (cytosol)
   Genes: DMFJNH_08210

23. 5'-Phosphoribosylformylglycinamide:L-glutamine amido-ligase (ADP-forming), EC 6.3.5.3
   H2O + ATP + L-Glutamine + N-Formyl-GAR → ADP + Phosphate + L-Glutamate + H+ + 5'-Phosphoribosylformylglycinamidine  (cytosol)
   Genes: DMFJNH_23635 and DMFJNH_23635

24. 2-(Formamido)-N1-(5-phosphoribosyl)acetamidine cyclo-ligase (ADP-forming), EC 6.3.3.1
   ATP + 5'-Phosphoribosylformylglycinamidine → ADP + Phosphate + H+ + AIR  (cytosol)
   Genes: DMFJNH_10425

25. XMP:pyrophosphate phosphoribosyltransferase, EC 2.4.2.22, 2.4.2.8
   PRPP + XAN → PPi + H+ + XMP  (cytosol)
   Genes: DMFJNH_16315

26. Xanthosine 5'-phosphate phosphohydrolase, EC 3.1.3.5
   H2O + XMP → Phosphate + Xanthosine  (cytosol)
   Genes: DMFJNH_01165 or DMFJNH_01170 or DMFJNH_16730 or DMFJNH_09305 or DMFJNH_20550

27. Xanthosine:orthophosphate ribosyltransferase, EC 2.4.2.-, 2.4.2.1
   Phosphate + Xanthosine ⇌ XAN + Ribose 1-phosphate  (cytosol)
   Genes: DMFJNH_12310

28. inosine:phosphate alpha-D-ribosyltransferase, EC 2.4.2.1, 2.4.2.15
   Phosphate + Inosine ⇌ HYXN + Ribose 1-phosphate  (cytosol)
   Genes: DMFJNH_12310

29. Deoxyinosine:orthophosphate ribosyltransferase, EC 2.4.2.1, 2.4.2.4
   Phosphate + Deoxyinosine ⇌ HYXN + deoxyribose-1-phosphate  (cytosol)
   Genes: DMFJNH_12310

30. Deoxyadenosine:orthophosphate ribosyltransferase, EC 2.4.2.1
   Phosphate + Deoxyadenosine ⇌ Adenine + deoxyribose-1-phosphate  (cytosol)
   Genes: DMFJNH_12310

31. AMP phosphoribohydrolase, EC 3.2.2.4
   H2O + AMP ⇌ ribose-5-phosphate + Adenine  (cytosol)
   Genes: DMFJNH_18665

32. Adenosine:phosphate alpha-D-ribosyltransferase, EC 2.4.2.1
   Phosphate + Adenosine ⇌ Adenine + Ribose 1-phosphate  (cytosol)
   Genes: DMFJNH_12310

33. IMP:NAD+ oxidoreductase, EC 1.1.1.205
   H2O + NAD + IMP ⇌ NADH + H+ + XMP  (cytosol)
   Genes: DMFJNH_08445

34. Inosine 5'-monophosphate phosphohydrolase, EC 3.1.3.5, 3.1.3.99
   H2O + IMP → Phosphate + Inosine  (cytosol)
   Genes: DMFJNH_01165 or DMFJNH_01170 or DMFJNH_16730 or DMFJNH_09305 or DMFJNH_20550

35. guanosine-3',5'-bis(diphosphate) 3'-diphosphohydrolase, EC 3.1.7.2
   H2O + Guanosine 3',5'-bis(diphosphate) → PPi + GDP  (cytosol)
   Genes: DMFJNH_09280

36. ATP:AMP phosphotransferase, EC 2.7.4.3
   ATP + AMP + H+ ⇌ 2 ADP  (cytosol)
   Genes: DMFJNH_11380

37. 2'-Deoxyguanosine 5'-triphosphate:oxydized-thioredoxin 2'-oxidoreductase, EC 1.17.4.2
   GTP + trdrd → H2O + dGTP + trdox  (cytosol)
   Genes: DMFJNH_25420

38. dGTP:pyruvate 2-O-phosphotransferase, EC 2.7.1.40
   Pyruvate + dGTP ⇌ Phosphoenolpyruvate + H+ + dGDP  (cytosol)
   Genes: DMFJNH_03210

39. dATP:pyruvate 2-O-phosphotransferase, EC 2.7.1.40
   Pyruvate + dATP ⇌ Phosphoenolpyruvate + H+ + dADP  (cytosol)
   Genes: DMFJNH_03210

40. ATP:dAMP phosphotransferase, EC 2.7.4.11, 2.7.4.3
   ATP + H+ + dAMP ⇌ ADP + dADP  (cytosol)
   Genes: DMFJNH_11380

41. ATP:dADP phosphotransferase, EC 2.7.4.6
   ATP + dADP ⇌ ADP + dATP  (cytosol)
   Genes: DMFJNH_08865

42. ATP:(d)GMP phosphotransferase, EC 2.7.4.12, 2.7.4.8
   ATP + H+ + dGMP ⇌ ADP + dGDP  (cytosol)
   Genes: DMFJNH_25760

43. ATP:dGDP phosphotransferase, EC 2.7.4.6
   ATP + dGDP ⇌ ADP + dGTP  (cytosol)
   Genes: DMFJNH_08865

44. dGTP triphosphohydrolase, EC 3.1.5.1
   H2O + dGTP ⇌ Deoxyguanosine + Triphosphate  (cytosol)
   Genes: DMFJNH_06230

45. 2'-Deoxyguanosine 5'-triphosphate diphosphohydrolase, EC 3.6.1.-, 3.6.1.19
   H2O + dGTP → PPi + 2 H+ + dGMP  (cytosol)
   Genes: DMFJNH_11175

46. 2'-Deoxyguanosine 5'-monophosphate phosphohydrolase, EC 3.1.3.5
   H2O + dGMP → Phosphate + Deoxyguanosine  (cytosol)
   Genes: DMFJNH_01165 or DMFJNH_01170 or DMFJNH_16730 or DMFJNH_09305 or DMFJNH_20550

47. ATP:GDP phosphotransferase, EC 2.7.4.6
   ATP + GDP ⇌ ADP + GTP  (cytosol)
   Genes: DMFJNH_08865

48. Adenosine 5'-monophosphate phosphohydrolase, EC 3.1.3.5
   H2O + AMP → Phosphate + Adenosine  (cytosol)
   Genes: DMFJNH_01165 or DMFJNH_01170 or DMFJNH_16730 or DMFJNH_09305

49. ATP:adenosine 5'-phosphotransferase, EC 2.7.1.20, 2.7.1.74
   ATP + Adenosine → ADP + AMP + H+  (cytosol)
   Genes: DMFJNH_02765

50. 5-carboxyamino-1-(5-phospho-D-ribosyl)imidazole carboxymutase, EC 5.4.99.18
   5-phosphoribosyl-5-carboxyaminoimidazole ⇌ 5'-Phosphoribosyl-4-carboxy-5-aminoimidazole  (cytosol)
   Genes: DMFJNH_01520

51. 1-(5-Phosphoribosyl)-5-amino-4-carboxyimidazole:L-aspartate ligase (ADP-forming), EC 6.3.2.6
   ATP + L-Aspartate + 5'-Phosphoribosyl-4-carboxy-5-aminoimidazole → ADP + Phosphate + H+ + SAICAR  (cytosol)
   Genes: DMFJNH_10460

52. ATP:IDP phosphotransferase, EC 2.7.4.6
   ATP + IDP ⇌ ADP + ITP  (cytosol)
   Genes: DMFJNH_08865

53. Inosine 5'-triphosphate pyrophosphohydrolase, EC 3.6.1.-, 3.6.1.19, 3.6.1.8
   H2O + ITP → PPi + 2 H+ + IMP  (cytosol)
   Genes: DMFJNH_04650

54. ATP:sulfate adenylyltransferase, EC 2.7.7.4
   ATP + Sulfate ⇌ PPi + APS  (cytosol)
   Genes: DMFJNH_16245 and DMFJNH_16250

55. ATP:adenylylsulfate 3'-phosphotransferase, EC 2.7.1.25
   ATP + APS → ADP + 3-phosphoadenylylsulfate + H+  (cytosol)
   Genes: DMFJNH_16250 or DMFJNH_16240

56. GTP:pyruvate 2-O-phosphotransferase, EC 2.7.1.40
   Pyruvate + GTP → GDP + Phosphoenolpyruvate + H+  (cytosol)
   Genes: DMFJNH_03210

57. ATP:GTP 3'-diphosphotransferase, EC 2.7.6.5
   ATP + GTP → AMP + 2 H+ + Guanosine 5'-triphosphate,3'-diphosphate  (cytosol)
   Genes: DMFJNH_19600 or DMFJNH_09280 or DMFJNH_09280

58. ATP diphosphate-lyase (cyclizing; 3',5'-cyclic-AMP-forming), EC 4.6.1.1
   ATP → PPi + H+ + cAMP  (cytosol)
   Genes: DMFJNH_06780 or DMFJNH_06780

59. 2',3'-Cyclic AMP 3'-nucleotidohydrolase, EC 3.1.4.16
   H2O + 2',3'-Cyclic AMP → H+ + 3'-AMP  (cytosol)
   Genes: DMFJNH_16730

60. 2',3'-Cyclic GMP 3'-nucleotidohydrolase, EC 3.1.4.16
   H2O + 2',3'-Cyclic GMP → H+ + Gp  (cytosol)
   Genes: DMFJNH_16730

61. GTP phosphohydrolase (vesicle-releasing), EC 3.6.1.15, 3.6.1.5, 3.6.5.1
   H2O + GTP → Phosphate + GDP + H+  (cytosol)
   Genes: DMFJNH_17435 and DMFJNH_00535

62. 2'-Deoxyadenosine 5'-monophosphate phosphohydrolase, EC 3.1.3.5
   H2O + dAMP → Phosphate + Deoxyadenosine  (cytosol)
   Genes: DMFJNH_01165 or DMFJNH_01170 or DMFJNH_16730 or DMFJNH_09305 or DMFJNH_20550

63. GTP diphosphohydrolase (diphosphate-forming), EC 3.6.1.19, 3.6.1.8
   H2O + GTP → PPi + 2 H+ + GMP  (cytosol)
   Genes: DMFJNH_11175

64. 2'-Deoxyguanosine 5'-diphosphate:oxidized-thioredoxin 2'-oxidoreductase, EC 1.17.4.1
   GDP + trdrd → H2O + dGDP + trdox  (cytosol)
   Genes: DMFJNH_00430 or DMFJNH_13330 or DMFJNH_15355 or DMFJNH_15360 or DMFJNH_16120 or DMFJNH_19065 or DMFJNH_19715 or DMFJNH_22065 or DMFJNH_24710

65. ATP diphosphohydrolase (diphosphate-forming), EC 3.6.1.8
   H2O + ATP → PPi + AMP + 2 H+  (cytosol)
   Genes: DMFJNH_11175

66. ATP:dIDP phosphotransferase, EC 2.7.4.6
   ATP + dIDP ⇌ ADP + dITP  (cytosol)
   Genes: DMFJNH_08865

67. 2'-Deoxyinosine-5'-triphosphate pyrophosphohydrolase, EC 3.6.1.-, 3.6.1.19
   H2O + dITP → PPi + 2 H+ + dIMP  (cytosol)
   Genes: DMFJNH_04650

68. 2'-Deoxyadenosine 5'-triphosphate:oxydized-thioredoxin 2'-oxidoreductase, EC 1.17.4.2
   ATP + trdrd → H2O + dATP + trdox  (cytosol)
   Genes: DMFJNH_25420

69. rxn04457
   5-Hydroxy-2-oxo-4-ureido-2,5-dihydro-1H-imidazole-5-carboxylate → CO2 + (R)-Allantoin  (cytosol)

70. ATP hydrolysis, EC 3.6.1.15, 3.6.1.3, 3.6.1.5
   ATP + H2O → ADP + Phosphate + H+  (cytosol)

Genes: DMFJNH_11375, DMFJNH_12310, DMFJNH_08580, DMFJNH_05250, DMFJNH_04650, DMFJNH_16250, DMFJNH_16240, DMFJNH_09280, DMFJNH_11380, DMFJNH_01165, DMFJNH_01170, DMFJNH_16730, DMFJNH_09305, DMFJNH_20550, DMFJNH_18665, DMFJNH_03210, DMFJNH_12625, DMFJNH_01050, DMFJNH_10720, DMFJNH_25420, DMFJNH_03025, DMFJNH_02780, DMFJNH_12740, DMFJNH_20470, DMFJNH_08865, DMFJNH_24205, DMFJNH_06230, DMFJNH_25760, DMFJNH_10460, DMFJNH_16315, DMFJNH_08210, DMFJNH_01520, DMFJNH_05175, DMFJNH_16245, DMFJNH_19600, DMFJNH_06780, DMFJNH_10425, DMFJNH_20660, DMFJNH_08445, DMFJNH_17435, DMFJNH_00535, DMFJNH_11175, DMFJNH_23635, DMFJNH_02765, DMFJNH_00430, DMFJNH_13330, DMFJNH_15355, DMFJNH_15360, DMFJNH_16120, DMFJNH_19065, DMFJNH_19715, DMFJNH_22065, DMFJNH_24710, DMFJNH_15790, DMFJNH_03430, DMFJNH_05710

Subsystem: Purine metabolism